A KEGG organism pathway
Organism: Helcococcus ovis (Prokaryotes > Bacteria > other Bacillota > Helcococcus)
Genes are placed on KEGG's reference pathway by orthology. The organism may not use every step.

[Reactions]
- Acetaldehyde => Acetyl-CoA. Acetaldehyde + CoA + NAD+ <=> Acetyl-CoA + NADH + H+ (R00228, EC 1.2.1.10). Catalysed by acetaldehyde dehydrogenase / alcohol dehydrogenase: adhE (EQF90_007135).
- 1-Hydroxymethylnaphthalene => 1-Naphthaldehyde. 1-Hydroxymethylnaphthalene + NAD+ <=> 1-Naphthaldehyde + NADH + H+ (R06917, EC 1.1.1.1). Catalysed by acetaldehyde dehydrogenase / alcohol dehydrogenase: adhE; alcohol dehydrogenase, propanol-preferring: adhP (EQF90_007140).
- (2-Naphthyl)methanol => 2-Naphthaldehyde. (2-Naphthyl)methanol + NAD+ <=> 2-Naphthaldehyde + NADH + H+ (R06927, EC 1.1.1.1). Catalysed by acetaldehyde dehydrogenase / alcohol dehydrogenase: adhE; alcohol dehydrogenase, propanol-preferring: adhP.

This pathway is Degradation of aromatic compounds - Helcococcus ovis.
KEGG pathway hov01220
Class: Pathway map
